Path2Models BMID000000141031: Amino sugar and nucleotide sugar metabolism
Organism: Bacillus thuringiensis serovar chinensis CT-43
35 reactions and 39 genes.
The model assigns no subsystems; reactions are grouped by the KEGG pathway of their KEGG reaction, so a group may be only a fragment of its pathway. Arrows are two-way because the pipeline did not curate directions.

1. UDP-glucose 4-epimerase, EC 5.1.3.2
   UDP-D-glucose(2-) ⇌ UDP-alpha-D-galactose  (intracellular)
   Genes: CT43_CH0258 or CT43_CH0430 or CT43_CH5299 or CT43_CH5491

2. UDP-N-acetyl-D-glucosamine 2-epimerase, EC 3.2.1.-, 3.2.1.183, 5.1.3.14
   H2O + UDP-N-acetyl-alpha-D-glucosamine(2-) ⇌ H(+) + UDP + N-acetyl-alpha-D-mannosamine  (intracellular)
   Genes: CT43_CH5227

3. N-Acetyl-D-glucosamine-6-phosphate amidohydrolase, EC 3.5.1.25
   H2O + N-acetyl-D-glucosamine 6-phosphate ⇌ acetate + 2-ammonio-2-deoxy-D-glucopyranose 6-phosphate(1-)  (intracellular)
   Genes: CT43_CH4062

4. L-glutamine:D-fructose-6-phosphate isomerase (deaminating), EC 2.6.1.16
   L-glutamine zwitterion + beta-D-fructofuranose 6-phosphate(2-) ⇌ 2-ammonio-2-deoxy-D-glucopyranose 6-phosphate(1-) + L-glutamate  (intracellular)
   Genes: CT43_CH0156 or CT43_CH4061

5. D-glucosamine-6-phosphate aminohydrolase (ketol isomerizing), EC 3.5.99.6
   H2O + 2-ammonio-2-deoxy-D-glucopyranose 6-phosphate(1-) ⇌ NH4(+) + beta-D-fructofuranose 6-phosphate(2-)  (intracellular)
   Genes: CT43_CH4061 or CT43_CH0156

6. alpha-D-Glucose 6-phosphate ketol-isomerase, EC 5.3.1.9
   beta-D-fructofuranose 6-phosphate(2-) ⇌ alpha-D-glucose 6-phosphate(2-)  (intracellular)
   Genes: CT43_CH4901

7. Protein-N(pai)-phosphohistidine:sugar N(pai)-phosphotransferase, EC 2.7.1.69
   2 H(+) + alpha-D-glucose 6-phosphate(2-) + Protein histidine ⇌ D-glucopyranose + Protein N(pi)-phospho-L-histidine  (intracellular)
   Genes: CT43_CH0358 or CT43_CH5360

8. Protein-N(pai)-phosphohistidine:sugar N(pai)-phosphotransferase, EC 2.7.1.69
   2 H(+) + N-acetyl-beta-muramate 6-phosphate + Protein histidine ⇌ N-acetylmuramate + Protein N(pi)-phospho-L-histidine  (intracellular)
   Genes: CT43_CH5360

9. Protein-N(pai)-phosphohistidine:sugar N(pai)-phosphotransferase, EC 2.7.1.69
   2 H(+) + 2-ammonio-2-deoxy-D-glucopyranose 6-phosphate(1-) + Protein histidine ⇌ 2-ammonio-2-deoxy-D-glucopyranose + Protein N(pi)-phospho-L-histidine  (intracellular)
   Genes: CT43_CH4056 or CT43_CH4057

10. Protein-N(pai)-phosphohistidine:sugar N(pai)-phosphotransferase, EC 2.7.1.69
   2 H(+) + N-acetyl-D-glucosamine 6-phosphate + Protein histidine ⇌ N-acetyl-D-glucosamine + Protein N(pi)-phospho-L-histidine  (intracellular)
   Genes: CT43_CH0424

11. D-Mannitol:NAD+ 2-oxidoreductase, EC 3.2.1.14
   H2O + chitin ⇌ N-acetyl-D-glucosamine + chitin  (intracellular)
   Genes: CT43_CH0372 or CT43_CH3664

12. [1,4-(N-Acetyl-beta-D-glucosaminyl)]n glycanohydrolase, EC 3.2.1.14
   H2O + chitin ⇌ N-acetyl-D-glucosaminide + chitin  (intracellular)
   Genes: CT43_CH0372 or CT43_CH3664

13. alpha-D-Glucose 1-phosphate 1,6-phosphomutase, EC 5.4.2.10, 5.4.2.2, 5.4.2.5, 5.4.2.6, 5.4.2.8
   alpha-D-glucose 6-phosphate(2-) ⇌ alpha-D-glucose 1-phosphate(2-)  (intracellular)
   Genes: CT43_CH4922

14. UTP:alpha-D-glucose-1-phosphate uridylyltransferase, EC 2.7.7.9
   H(+) + diphosphate(3-) + UDP-D-glucose(2-) ⇌ H(+) + UTP (3-) + alpha-D-glucose 1-phosphate(2-)  (intracellular)
   Genes: CT43_CH4921 or CT43_CH5313

15. CTP:alpha-D-glucose-1-phosphate cytidylyltransferase, EC 2.7.7.33
   H(+) + diphosphate(3-) + CDP-D-glucose(2-) ⇌ H(+) + CTP(3-) + alpha-D-glucose 1-phosphate(2-)  (intracellular)
   Genes: CT43_CH3288

16. ATP:alpha-D-glucose-1-phosphate adenylyltransferase, EC 2.7.7.27
   H(+) + ATP + alpha-D-glucose 1-phosphate(2-) ⇌ diphosphate(3-) + ADP-D-glucose  (intracellular)
   Genes: CT43_CH4891 or CT43_CH4892

17. GTP:alpha-D-mannose-1-phosphate guanylyltransferase, EC 2.7.7.13
   H(+) + GTP + alpha-D-mannose 1-phosphate(2-) ⇌ diphosphate(3-) + GDP-alpha-D-mannose  (intracellular)
   Genes: CT43_CH4282 or CT43_CH5303

18. GDP:D-mannose-1-phosphate guanylyltransferase, EC 2.7.7.22
   H(+) + GDP-alpha-D-mannose + phosphate ⇌ H(+) + GDP(2-) + alpha-D-mannose 1-phosphate(2-)  (intracellular)
   Genes: CT43_CH4282 or CT43_CH5303

19. D-mannose 6-phosphate 1,6-phosphomutase, EC 5.4.2.8
   alpha-D-mannose 1-phosphate(2-) ⇌ D-mannopyranose 6-phosphate(2-)  (intracellular)
   Genes: CT43_CH4282

20. D-mannose-6-phosphate aldose-ketose-isomerase, EC 5.3.1.8
   beta-D-fructofuranose 6-phosphate(2-) ⇌ D-mannopyranose 6-phosphate(2-)  (intracellular)
   Genes: CT43_CH5296 or CT43_CH5302

21. UTP:N-acetyl-alpha-D-glucosamine-1-phosphate uridylyltransferase, EC 2.7.7.23
   H(+) + diphosphate(3-) + UDP-N-acetyl-alpha-D-glucosamine(2-) ⇌ H(+) + UTP (3-) + N-acetyl-alpha-D-glucosamine 1-phosphate(2-)  (intracellular)
   Genes: CT43_CH0044

22. Acetyl-CoA:D-glucosamine-1-phosphate N-acetyltransferase, EC 2.3.1.157
   H(+) + CoA + N-acetyl-alpha-D-glucosamine 1-phosphate(2-) ⇌ acetyl-CoA(4-) + alpha-D-glucosamine 1-phosphate(1-)  (intracellular)
   Genes: CT43_CH0044

23. acetyl-CoA:D-glucosamine-6-phosphate N-acetyltransferase, EC 2.3.1.4
   H(+) + CoA + N-acetyl-D-glucosamine 6-phosphate ⇌ acetyl-CoA(4-) + 2-ammonio-2-deoxy-D-glucopyranose 6-phosphate(1-)  (intracellular)
   Genes: CT43_CH4062

24. D-Glucosamine 1-phosphate 1,6-phosphomutase, EC 5.4.2.10, 5.4.2.2
   alpha-D-glucosamine 1-phosphate(1-) ⇌ 2-ammonio-2-deoxy-D-glucopyranose 6-phosphate(1-)  (intracellular)
   Genes: CT43_CH0155

25. ATP:alpha-D-glucose 6-phosphotransferase, EC 2.7.1.1, 2.7.1.2
   H(+) + alpha-D-glucose 6-phosphate(2-) + ADP ⇌ ATP + alpha-D-glucose  (intracellular)
   Genes: CT43_CH4279

26. Polyphosphate:D-glucose 6-phosphotransferase, EC 2.7.1.63
   an oligophosphate + alpha-D-glucose ⇌ an oligophosphate + alpha-D-glucose 6-phosphate(2-)  (intracellular)
   Genes: CT43_CH4279

27. ATP:D-fructose 6-phosphotransferase, EC 2.7.1.1, 2.7.1.4
   H(+) + ADP + beta-D-fructofuranose 6-phosphate(2-) ⇌ beta-D-fructofuranose + ATP  (intracellular)
   Genes: CT43_CH0727

28. UDP-N-acetyl-D-glucosamine 2-epimerase, EC 5.1.3.14
   UDP-N-acetyl-alpha-D-glucosamine(2-) ⇌ UDP-N-acetyl-alpha-D-mannosamine  (intracellular)
   Genes: CT43_CH5227

29. UDP-N-acetyl-D-mannosamine:NAD+ 1-oxidoreductase, EC 1.1.1.336
   H2O + 2 NAD(+) + UDP-N-acetyl-alpha-D-mannosamine ⇌ 3 H(+) + 2 NADH(2-) + UDP-N-acetyl-alpha-D-mannosaminouronate  (intracellular)
   Genes: CT43_CH5311

30. UDP-glucose:NAD+ 6-oxidoreductase, EC 1.1.1.22
   H2O + UDP-D-glucose(2-) + 2 NAD(+) ⇌ 3 H(+) + 2 NADH(2-) + UDP-alpha-D-glucuronate(3-)  (intracellular)
   Genes: CT43_CH5228 or CT43_P127041

31. UDP-N-acetylmuramate:NADP+ oxidoreductase, EC 1.1.1.158
   H(+) + NADH(2-) + UDP-N-acetyl-3-O-(1-carboxylatovinyl)-alpha-D-glucosamine ⇌ UDP-N-acetyl-alpha-D-muramate + NAD(+)  (intracellular)
   Genes: CT43_CH3910 or CT43_CH5132

32. UDP-N-acetylmuramate:NADP+ oxidoreductase, EC 1.1.1.158
   H(+) + UDP-N-acetyl-3-O-(1-carboxylatovinyl)-alpha-D-glucosamine + NADPH ⇌ NADP(+) + UDP-N-acetyl-alpha-D-muramate  (intracellular)
   Genes: CT43_CH3910 or CT43_CH5132

33. Phosphoenolpyruvate:UDP-N-acetyl-D-glucosamine 1-carboxyvinyl-transferase, EC 2.5.1.7
   UDP-N-acetyl-alpha-D-glucosamine(2-) + phosphoenolpyruvate ⇌ UDP-N-acetyl-3-O-(1-carboxylatovinyl)-alpha-D-glucosamine + phosphate  (intracellular)
   Genes: CT43_CH5327 or CT43_CH5374

34. N-acetylmuramate 6-phosphate hydro-lyase (N-acetyl-D-glucosamine 6-phosphate forming), EC 4.2.1.126
   (R)-lactate + N-acetyl-D-glucosamine 6-phosphate ⇌ N-acetyl-beta-muramate 6-phosphate + H2O  (intracellular)
   Genes: CT43_CH0793

35. CDPglucose 4,6-hydro-lyase, EC 4.2.1.45
   CDP-4-dehydro-6-deoxy-D-glucose(2-) + H2O ⇌ CDP-D-glucose(2-)  (intracellular)
   Genes: CT43_CH3289

Genes: CT43_CH0358, CT43_CH5360, CT43_CH4901, CT43_CH4922, CT43_CH4279, CT43_CH4921, CT43_CH5313, CT43_CH5228, CT43_P127041, CT43_CH0727, CT43_CH5296, CT43_CH5302, CT43_CH4282, CT43_CH5303, CT43_CH0258, CT43_CH0430, CT43_CH5299, CT43_CH5491, CT43_CH0156, CT43_CH4061, CT43_CH3288, CT43_CH4891, CT43_CH4892, CT43_CH0044, CT43_CH5227, CT43_CH4062, CT43_CH0155, CT43_CH5311, CT43_CH5327, CT43_CH5374, CT43_CH3910, CT43_CH5132, CT43_CH0793, CT43_CH0372, CT43_CH3664, CT43_CH4056, CT43_CH4057, CT43_CH0424, CT43_CH3289